AGORA 1.03 Staphylococcus capitis CR0101: Pyruvate metabolism
Organism: Staphylococcus capitis CR0101
21 reactions and 25 genes.

1. aldehyde dehydrogenase (aminoacetaldehyde, nad[c])
   Aminoacetaldehyde + H2O + NAD+ ⇌ Glycine + 2 H+ + NADH  (cytosol)
   Genes: g.209242.CDS.619 or g.209242.CDS.2303

2. Acetyl-CoA:carbon-dioxide ligase (ADP-forming)
   Acetyl-CoA + Carboxybiotin-carboxyl-carrier protein → Holocarboxylase (biotin covalent bound to Lys residue of apoC) + Malonyl-CoA  (cytosol)
   Genes: g.209242.CDS.594 and g.209242.CDS.422

3. 2-Oxogluterate synthase
   CO2 + NADH + Succinyl-CoA → 2-Oxoglutarate + CoA + NAD+  (cytosol)
   Genes: g.209242.CDS.103 or g.209242.CDS.10

4. alcohol dehydrogenase (glycerol), EC 1.1.1.21, 1.1.1.72
   D-Glyceraldehyde + H+ + NADH ⇌ Glycerol + NAD+  (cytosol)
   Genes: g.209242.CDS.1058 or g.209242.CDS.2051

5. Dihydroxyacetone phosphotransferase, EC 2.7.1.121
   glycerone + Phosphoenolpyruvate → Dihydroxyacetone phosphate + pyruvate  (cytosol)
   Genes: g.209242.CDS.1112 or g.209242.CDS.1112 or g.209242.CDS.1206 or g.209242.CDS.1101

6. D-Lactate Dehydrogenase, EC 1.1.1.28
   (R)-lactate + NAD+ ⇌ H+ + NADH + pyruvate  (cytosol)
   Genes: g.209242.CDS.1838 or g.209242.CDS.1838

7. pyruvate oxidase
   H2O + pyruvate + Ubiquinone-8 → acetate + CO2 + Ubiquinol-8  (cytosol)
   Genes: g.209242.CDS.1282 or g.209242.CDS.1282

8. acetate kinase, EC 2.7.2.1, 2.7.2.15
   acetate + ATP ⇌ Acetyl phosphate + ADP  (cytosol)
   Genes: g.209242.CDS.229

9. acylphosphatase (2), EC 3.6.1.7
   Acetyl phosphate + H2O → acetate + H+ + phosphate  (cytosol)
   Genes: g.209242.CDS.347

10. Pyrophosphate:acetate phosphotransferase
   acetate + Diphosphate → Acetyl phosphate + phosphate  (cytosol)
   Genes: g.209242.CDS.1553 or g.209242.CDS.1804

11. phosphotransacetylase, EC 2.3.1.8
   Acetyl-CoA + phosphate ⇌ Acetyl phosphate + CoA  (cytosol)
   Genes: g.209242.CDS.1874

12. pyruvate decarboxylase, EC 4.1.1.1
   H+ + pyruvate → acetaldehyde + CO2  (cytosol)
   Genes: g.209242.CDS.1573 or g.209242.CDS.1573

13. Hydroxyacylglutathione Hydrolase, EC 3.1.2.6
   H2O + (R)-S-lactoylglutathionate(1-) → Reduced glutathione + H+ + (R)-lactate  (cytosol)
   Genes: g.209242.CDS.987

14. D-Lactate dehydrogenase irreversible
   2 Ferricytochrome c + (R)-lactate → 2 Ferrocytochrome C + 2 H+ + pyruvate  (cytosol)
   Genes: g.209242.CDS.1838

15. D-lactate dehydrogenase
   (R)-lactate + Ubiquinone-8 → pyruvate + Ubiquinol-8  (cytosol)
   Genes: g.209242.CDS.1838

16. Lactaldehyde Dehydrogenase, EC 1.2.1.22
   H2O + (S)-lactaldehyde + NAD+ → 2 H+ + (S)-lactate + NADH  (cytosol)
   Genes: g.209242.CDS.1584 or g.209242.CDS.1802

17. S lactate acetaldehyde lyase formate forming, irreversible
   (S)-lactate → acetaldehyde + Formate  (cytosol)
   Genes: g.209242.CDS.2061

18. L-Lactate dehydrogenase, irreversible
   2 Ferricytochrome c + (S)-lactate → 2 Ferrocytochrome C + 2 H+ + pyruvate  (cytosol)
   Genes: g.209242.CDS.1438

19. L-Lactate dehydrogenase (ubiquinone), EC 1.1.2.3
   (S)-lactate + Ubiquinone-8 → pyruvate + Ubiquinol-8  (cytosol)
   Genes: g.209242.CDS.1438

20. L-Lactate dehydrogenase (menaquinone), EC 1.1.2.3
   (S)-lactate + Menaquinone 8 → Menaquinol 8 + pyruvate  (cytosol)
   Genes: g.209242.CDS.1438

21. Malic Enzyme (NADP), EC 1.1.1.40
   (S)-malate(2-) + NADP+ → CO2 + NADPH + pyruvate  (cytosol)
   Genes: g.209242.CDS.274